Carotenoid biosynthesis in Halorhodospira halophila (strain DSM 244 / SL1)
Subsystem of Path2Models BMID000000141905, a genome-scale metabolic model of Halorhodospira halophila (strain DSM 244 / SL1). It holds 25 reactions and 10 genes.
The model assigns no subsystems; reactions are grouped by the KEGG pathway of their KEGG reaction, so a group may be only a fragment of its pathway. Arrows are two-way because the pipeline did not curate directions.

reaction | equation | compartment | EC | gene rule | PMID
demethylspheroidene O-methyltransferase | H(+) + S-adenosyl-L-homocysteine + methoxyneurosporene <-> S-adenosyl-L-methionine + 1-hydroxyneurosporene | intracellular | 2.1.1.-, 2.1.1.210 | Hhal_1612 | -
1-hydroxy-1,2-dihydrolycopene:acceptor oxidoreductase | demethylspheroidene <-> 1-hydroxyneurosporene | intracellular | 1.3.99.27 | Hhal_1614 | -
lycopene hydro-lyase (1-hydroxy-1,2-dihydrolycopene-forming) | H2O + neurosporene <-> 1-hydroxyneurosporene | intracellular | 4.2.1.131 | Hhal_1615 | -
S-adenosyl-L-methionine:demethylspheroidene O-methyltransferase | H(+) + S-adenosyl-L-homocysteine + spheroidene <-> S-adenosyl-L-methionine + demethylspheroidene | intracellular | 2.1.1.210 | Hhal_1612 | -
S-adenosyl-L-methionine:demethylspheroidene O-methyltransferase | H(+) + S-adenosyl-L-homocysteine + spirilloxanthin <-> S-adenosyl-L-methionine + hydroxyspirilloxanthin | intracellular | 2.1.1.-, 2.1.1.210 | Hhal_1612 | -
1-hydroxy-1,2-dihydrolycopene:acceptor oxidoreductase | rhodovibrin <-> hydroxyspirilloxanthin | intracellular | 1.3.99.27 | Hhal_1614 | -
S-adenosyl-L-methionine:demethylspheroidene O-methyltransferase | H(+) + S-adenosyl-L-homocysteine + 3,4,3',4'-Tetrahydrospirilloxanthin <-> S-adenosyl-L-methionine + 3',4'-Dihydrorhodovibrin | intracellular | 2.1.1.210 | Hhal_1612 | -
lycopene hydro-lyase (1-hydroxy-1,2-dihydrolycopene-forming) | H2O + 3,4-Dihydroanhydrorhodovibrin <-> 3',4'-Dihydrorhodovibrin | intracellular | 4.2.1.131 | Hhal_1615 | -
S-adenosyl-L-methionine:demethylspheroidene O-methyltransferase | H(+) + S-adenosyl-L-homocysteine + 3,4-Dihydroanhydrorhodovibrin <-> rhodopin + S-adenosyl-L-methionine | intracellular | 2.1.1.210 | Hhal_1612 | -
1-hydroxy-1,2-dihydrolycopene:acceptor oxidoreductase | AH2 + (3E)-3,4-didehydrorhodopin <-> rhodopin + an oxidized electron acceptor | intracellular | 1.3.99.27 | Hhal_1614 | -
lycopene hydro-lyase (1-hydroxy-1,2-dihydrolycopene-forming) | H2O + lycopene <-> rhodopin | intracellular | 4.2.1.131 | Hhal_1615 | -
15-cis-phytoene:acceptor oxidoreductase | 15-cis-phytoene + an oxidized electron acceptor <-> all-trans-phytofluene + AH2 | intracellular | 1.3.99.-, 1.3.99.28, 1.3.99.29, 1.3.99.30, 1.3.99.31 | Hhal_1619 | -
15-cis-phytoene:acceptor oxidoreductase | all-trans-zeta-carotene + AH2 <-> all-trans-phytofluene + an oxidized electron acceptor | intracellular | 1.3.5.5, 1.3.99.-, 1.3.99.28, 1.3.99.29, 1.3.99.30, 1.3.99.31 | Hhal_1619 | -
Neurosporene, hydrogen-donor:oxygen oxidoreductase | 2 H2O + lycopene + an oxidized electron acceptor <-> AH2 + dioxygen + neurosporene | intracellular | 1.3.5.6, 1.3.99.26, 1.3.99.30, 1.3.99.31 | Hhal_1619 | -
zeta-Carotene, hydrogen-donor:oxygen oxidoreductase | 2 H2O + an oxidized electron acceptor + neurosporene <-> all-trans-zeta-carotene + AH2 + dioxygen | intracellular | 1.3.5.6, 1.3.99.26, 1.3.99.28, 1.3.99.30, 1.3.99.31 | Hhal_1619 | -
S-adenosyl-L-methionine:demethylspheroidene O-methyltransferase | H(+) + S-adenosyl-L-homocysteine + anhydrorhodovibrin <-> S-adenosyl-L-methionine + (3E)-3,4-didehydrorhodopin | intracellular | 2.1.1.-, 2.1.1.210 | Hhal_1612 | -
lycopene hydro-lyase (1-hydroxy-1,2-dihydrolycopene-forming) | H2O + anhydrorhodovibrin <-> rhodovibrin | intracellular | 4.2.1.131 | Hhal_1615 | -
lycopene hydro-lyase (1-hydroxy-1,2-dihydrolycopene-forming) | gamma-carotene + H2O <-> 1'-Hydroxy-gamma-carotene | intracellular | 4.2.1.131 | Hhal_1615 | -
lycopene hydro-lyase (1-hydroxy-1,2-dihydrolycopene-forming) | H2O + spheroiden-2-one <-> Hydroxyspheroidenone | intracellular | 4.2.1.131 | Hhal_1615 | -
lycopene hydro-lyase (1-hydroxy-1,2-dihydrolycopene-forming) | H2O + spheroidene <-> Hydroxyspheroidene | intracellular | 4.2.1.131 | Hhal_1615 | -
lycopene hydro-lyase (1-hydroxy-1,2-dihydrolycopene-forming) | H2O + Chlorobactene <-> Hydroxychlorobactene | intracellular | 4.2.1.131 | Hhal_1615 | -
Geranylgeranyl-diphosphate:geranylgeranyl-diphosphate geranylgeranyltransferase | 2 Geranylgeranyl diphosphate <-> diphosphate(3-) + (1R,2R,3R)-prephytoene diphosphate | intracellular | 2.5.1.32, 2.5.1.99 | Hhal_0577 or Hhal_1618 | -
prephytoene diphosphate:geranylgeranyl-diphosphate geranylgeranyltransferase | diphosphate(3-) + 15-cis-phytoene <-> (1R,2R,3R)-prephytoene diphosphate | intracellular | 2.5.1.32 | Hhal_0577 or Hhal_1618 | -
prephytoene diphosphate:geranylgeranyl-diphosphate geranylgeranyltransferase | diphosphate(3-) + all-trans-phytoene <-> (1R,2R,3R)-prephytoene diphosphate | intracellular | 2.5.1.32, 2.5.1.99 | Hhal_0577 or Hhal_1618 or MetaCyc_GI3I_588_MONOMER or MetaCyc_GI3I_1659_MONOMER or MetaCyc_GI3I_2333_MONOMER | -
farnesyl-diphosphate:farnesyl-diphosphate farnesyltransferase | 2 Farnesyl diphosphate <-> diphosphate(3-) + presqualene diphosphate | intracellular | 2.5.1.-, 2.5.1.103, 2.5.1.21, 2.5.1.96 | Hhal_2280 or MetaCyc_GI3I_588_MONOMER or MetaCyc_GI3I_1659_MONOMER or MetaCyc_GI3I_2333_MONOMER | -

Genes: Hhal_1612, Hhal_1614, Hhal_1615, Hhal_0577, Hhal_1618, MetaCyc_GI3I_588_MONOMER, MetaCyc_GI3I_1659_MONOMER, MetaCyc_GI3I_2333_MONOMER, Hhal_1619, Hhal_2280